One subsystem of 1263048.0 (lanl/friendlyNets), a genome-scale metabolic model of Bacteroides intestinalis CAG:315: 14 reactions and 8 genes.
The model file names no subsystems; reactions are grouped by the subsystem or pathway that their identifiers have in BiGG, VMH, KEGG or MetaCyc, so a group may be only a fragment of its pathway.

1. 2,3-Dihydroxy-3-methylbutanoate hydro-lyase, EC 4.2.1.9
   2,3-Dihydroxy-isovalerate -> 3-Methyl-2-oxobutanoate + H2O  (cytosol)
   Genes: CDD95612.1 or CDD97665.1

2. 5,10-Methylenetetrahydrofolate:3-methyl-2-oxobutanoate hydroxymethyltransferase, EC 2.1.2.11
   H2O + 3-Methyl-2-oxobutanoate + 5-10-Methylenetetrahydrofolate <-> Tetrahydrofolate + 2-Dehydropantoate  (cytosol)
   Genes: CDD97913.1

3. (R)-Pantoate:NADP+ 2-oxidoreductase, EC 1.1.1.169
   Pantoate + NADP <-> 2-Dehydropantoate + NADPH + H+  (cytosol)
   Genes: CDD92723.1

4. ATP:pantothenate 4'-phosphotransferase, EC 2.7.1.33
   PAN + ATP -> ADP + H+ + 4-phosphopantothenate  (cytosol)
   Genes: CDD91644.1

5. (R)-4'-Phosphopantothenate:L-cysteine ligase, EC 6.3.2.5
   CTP + L-Cysteine + 4-phosphopantothenate -> (R)-4'-Phosphopantothenoyl-L-cysteine + PPi + CMP + 2 H+  (cytosol)
   Genes: CDD96549.1

6. N-[(R)-4'-Phosphopantothenoyl]-L-cysteine carboxy-lyase, EC 4.1.1.36
   H+ + (R)-4'-Phosphopantothenoyl-L-cysteine -> CO2 + Phosphopantetheine  (cytosol)
   Genes: CDD96549.1

7. ATP:pantetheine-4'-phosphate adenylyltransferase, EC 2.7.7.3
   Phosphopantetheine + ATP -> PPi + Dephospho-CoA  (cytosol)
   Genes: CDD94384.1

8. ATP:dephospho-CoA 3'-phosphotransferase, EC 2.7.1.24
   Dephospho-CoA + ATP -> ADP + CoA + H+  (cytosol)
   Genes: CDD97844.1

9. (R)-4'-Phosphopantothenate:L-cysteine ligase, EC 6.3.2.5, 6.3.2.51
   ATP + L-Cysteine + 4-phosphopantothenate -> PPi + AMP + 2 H+ + (R)-4'-Phosphopantothenoyl-L-cysteine  (cytosol)
   Genes: CDD96549.1

10. ATP:pantothenate 4'-phosphotransferase, EC 2.7.1.33
   N-Pantothenoylcysteine + ATP -> ADP + H+ + (R)-4'-Phosphopantothenoyl-L-cysteine  (cytosol)
   Genes: CDD91644.1

11. ATP:pantothenate 4'-phosphotransferase, EC 2.7.1.33, 2.7.1.34
   Pantetheine + ATP -> ADP + H+ + Phosphopantetheine  (cytosol)
   Genes: CDD91644.1

12. CoA:apo-[acyl-carrier-protein] pantetheinephosphotransferase, EC 2.7.8.-, 2.7.8.7
   CoA + apo-ACP -> Adenosine 3-5-bisphosphate + ACP  (cytosol)

13. ATP:(R)-pantoate 4-phosphotransferase, EC 2.7.1.169
   ATP + Pantoate -> ADP + H+ + (2R)-2-hydroxy-3,3-dimethyl-4-(phosphonatooxy)butanoate  (cytosol)

14. (R)-4-phosphopantoate:beta-alanine ligase (AMP-forming), EC 6.3.2.36
   (2R)-2-hydroxy-3,3-dimethyl-4-(phosphonatooxy)butanoate + ATP + beta-Alanine -> PPi + AMP + 2 H+ + 4-phosphopantothenate  (cytosol)

Genes: CDD96549.1, CDD95612.1, CDD97665.1, CDD97844.1, CDD94384.1, CDD91644.1, CDD92723.1, CDD97913.1

Subsystem: Pantothenate and CoA biosynthesis